AGORA2 Pseudomonas putida H8234: Glycine, serine, alanine, and threonine metabolism
Organism: Pseudomonas putida H8234
24 reactions and 57 genes.
Reactions are grouped by the subsystem they have in other AGORA2 strains.

reaction | equation | compartment | EC | gene rule | PMID
ASPKi: aspartate kinase, irreversible | L-aspartate + ATP -> 4-Phospho-L-aspartate + ADP | cytoplasm | - | 1331671.3.4727.peg | -
ASAD: aspartate-semialdehyde dehydrogenase | L-Aspartate 4-semialdehyde + NADP+ + phosphate <-> 4-Phospho-L-aspartate + H+ + NADPH | cytoplasm | 1.2.1.11 | 1331671.3.1425_2.peg or 1331671.3.1427_2.peg or 1331671.3.4982_2.peg | -
CHOLSH: Choline sulfate sulfohydrolase | Choline sulfate + H2O -> Choline + H+ + sulfate | cytoplasm | 3.1.6.6 | L483_RS00030 | -
CHOLD: choline dehydrogenase | Choline + NAD+ -> betaine aldehyde + H+ + NADH | cytoplasm | 1.1.1.-, 1.1.1.1 | L483_RS29905 or L483_RS10825 or L483_RS14325 | -
BETALDHx: betaine-aldehyde dehydrogenase | betaine aldehyde + H2O + NAD+ -> glycine betaine + 2 H+ + NADH | cytoplasm | 1.2.1.8 | L483_RS29900 | -
BETALDHy: betaine-aldehyde dehydrogenase | betaine aldehyde + H2O + NADP+ -> glycine betaine + 2 H+ + NADPH | cytoplasm | 1.2.1.8 | L483_RS29900 | -
GLYD: glycerate dehydrogenase | H+ + 3-hydroxypyruvate + NADH <-> D-glycerate + NAD+ | cytoplasm | 1.1.1.29 | L483_RS26825 | -
GLYDy: Glycerate dehydrogenase (NADP) | H+ + 3-hydroxypyruvate + NADPH <-> D-glycerate + NADP+ | cytoplasm | 1.1.1.79, 1.1.1.81 | L483_RS26825 | -
HSDx: homoserine dehydrogenase (NADH) | L-homoserine + NAD+ <-> L-Aspartate 4-semialdehyde + H+ + NADH | cytoplasm | 1.1.1.3 | 1331671.3.1027.peg | -
HSDy: homoserine dehydrogenase (NADPH) | L-homoserine + NADP+ <-> L-Aspartate 4-semialdehyde + H+ + NADPH | cytoplasm | 1.1.1.3 | 1331671.3.1027.peg | -
HSK: homoserine kinase | ATP + L-homoserine -> ADP + H+ + O-phosphonato-L-homoserine(2-) | cytoplasm | 2.7.1.39 | 1331671.3.50_6.peg | -
THRS: Threonine Synthase | H2O + O-phosphonato-L-homoserine(2-) -> phosphate + L-threonine | cytoplasm | 4.2.3.1 | 1331671.3.1028.peg | -
THRAr: Threonine Aldolase | L-threonine <-> Acetaldehyde + Glycine | cytoplasm | 4.1.2.5 | 1331671.3.320.peg | -
GCCa: glycine-cleavage complex | Glycine + H+ + Lipoylprotein -> S-Aminomethyldihydrolipoylprotein + CO2 | cytoplasm | 1.4.4.2 | L483_RS04780 or L483_RS14230 or L483_RS30570 or L483_RS10845 | -
GCCb: glycine cleavage complex | S-Aminomethyldihydrolipoylprotein + 5,6,7,8-Tetrahydrofolate -> Dihydrolipolprotein + 5,10-Methylenetetrahydrofolate + Ammonium | cytoplasm | 2.1.2.10 | (L483_RS30580 or L483_RS14240 or L483_RS04770) and (L483_RS10840 or L483_RS30575 or L483_RS04785) | -
GCCc: glycine-cleavage complex | Dihydrolipolprotein + NAD+ -> H+ + Lipoylprotein + NADH | cytoplasm | 1.8.1.4 | L483_RS31400 or ((L483_RS04780 or L483_RS30570 or L483_RS14230 or L483_RS10845) and (L483_RS10840 or L483_RS04785 or L483_RS30575)) or (unknown gene and (L483_RS04785 or L483_RS30575 or L483_RS10840) and unknown gene) | -
GHMT2r: Glycine Hydroxymethyltransferase, Reversible | L-serine + 5,6,7,8-Tetrahydrofolate <-> Glycine + H2O + 5,10-Methylenetetrahydrofolate | cytoplasm | 2.1.2.1 | 1331671.3.2148.peg or 1331671.3.2824.peg or 1331671.3.2825.peg or 1331671.3.322.peg or 1331671.3.662.peg | -
THRD_L: L-Threonine Deaminase | L-threonine -> 2-Oxobutanoate + Ammonium | cytoplasm | 4.3.1.19 | 1331671.3.2514_1.peg or 1331671.3.3372_2.peg or 1331671.3.3489_3.peg or 1331671.3.6004_3.peg | -
PGCDr: 3-Phospho-D-glycerateNAD+ 2-oxidoreductase | 3-Phospho-D-glycerate + NAD+ <-> 3-phosphonatooxypyruvate(3-) + H+ + NADH | cytoplasm | 1.1.1.95 | 1331671.3.2232.peg or 1331671.3.2661.peg or 1331671.3.3879.peg or 1331671.3.4624.peg or 1331671.3.4852.peg or 1331671.3.6011.peg or 1331671.3.754.peg | -
PSERT: Phosphoserine Transaminase | 3-phosphonatooxypyruvate(3-) + L-glutamate -> 2-Oxoglutarate + O-Phospho-L-serine | cytoplasm | 2.6.1.52 | 1331671.3.1254_2.peg | -
PSP_L: Phosphoserine Phosphatase (L-Serine) | H2O + O-Phospho-L-serine -> phosphate + L-serine | cytoplasm | 3.1.3.3 | 1331671.3.1208_4.peg or 1331671.3.2166_9.peg or 1331671.3.5764_4.peg or 1331671.3.5986_4.peg or 1331671.3.6002_4.peg | -
PSP_D: phosphoserine phosphatase (d_Serine) | H2O + D-O-Phosphoserine -> phosphate + D-serine | cytoplasm | 3.1.3.3 | L483_RS10935 | -
SERD_D: d_Serine deaminase | D-serine -> Ammonium + Pyruvate | cytoplasm | 4.3.1.18 | L483_RS10725 | -
SARCOX: sarcosine oxidase | H2O + O2 + Sarcosine -> formaldehyde + Glycine + Hydrogen peroxide | cytoplasm | 1.5.3.1 | (L483_RS01630 or L483_RS16635 or L483_RS19495) and (L483_RS04790 or L483_RS19485 or L483_RS19130 or L483_RS16625 or L483_RS01620) | -